Escherichia coli str. K-12 substr. MG1655 merged with RP_model_1_1 (brsynth/rptools): seed:Threonine and Homoserine Biosynthesis/Oxaloacetate to Homoserine
Organism: Escherichia coli K-12
6 reactions and 7 genes.
The model file names no subsystems; reactions are grouped by the subsystem or pathway that their identifiers have in BiGG, VMH, KEGG or MetaCyc, so a group may be only a fragment of its pathway.

1. R1F73F81, EC 2.7.2.4
   4-phospho-L-aspartate + ADP <=> ATP + L-aspartate  (cytoplasm)
   Genes: AK1H_ECOLI or AK2H_ECOLI or AK3_ECOLI
   Rhea 23776, 23777; KEGG R00480; MetaNetX MNXR96085

2. R57BBA729, EC 2.6.1.1
   2-oxoglutarate + L-aspartate <=> oxaloacetate + L-glutamate  (cytoplasm)
   Genes: AAT_ECOLI
   Rhea 21824, 21825; KEGG R00355; MetaNetX MNXR96079

3. RBA7B9632, EC 1.2.1.11
   H(+) + 4-phospho-L-aspartate + NADPH <=> L-aspartate 4-semialdehyde + NADP(+) + phosphate  (cytoplasm)
   Genes: DHAS_ECOLI
   Rhea 24284, 24285; KEGG R02291; MetaNetX MNXR96039

4. R580F11A7, EC 1.1.1.3
   H(+) + L-aspartate 4-semialdehyde + NADPH <=> L-homoserine + NADP(+)  (cytoplasm)
   Genes: AK1H_ECOLI or AK2H_ECOLI
   Rhea 15761, 15762; KEGG R01775; MetaNetX MNXR100734

5. RE3CAD578, EC 2.7.1.39
   ATP + L-homoserine => H(+) + O-phosphonato-L-homoserine(2-) + ADP  (cytoplasm)
   Genes: KHSE_ECOLI
   Rhea 13985, 13986; KEGG R01771; MetaNetX MNXR100737

6. RF3AD9ECA, EC 4.2.3.1
   O-phosphonato-L-homoserine(2-) + H2O => L-threonine + phosphate  (cytoplasm)
   Genes: THRC_ECOLI
   Rhea 10840, 10841; KEGG R01466; MetaNetX MNXR104846